Enterobacter_cloacae (RamanLab/Metabolic-Modelling-of-the-ISS-Microbiome): Citrate cycle (TCA cycle)
Organism: Enterobacter cloacae
4 reactions and 3 genes.
The model file names no subsystems; reactions are grouped by the subsystem or pathway that their identifiers have in BiGG, VMH, KEGG or MetaCyc, so a group may be only a fragment of its pathway.

reaction | equation | compartment | EC | gene rule | PMID
(S)-malate hydro-lyase (fumarate-forming) | L-Malate <-> H2O + Fumarate | cytosol | 4.2.1.2 | B1H42_03860 | -
isocitrate hydro-lyase (cis-aconitate-forming) | Isocitrate <-> H2O + cis-Aconitate | cytosol | 4.2.1.3 | B1H42_01390 or B1H42_02170 | -
citrate hydro-lyase (cis-aconitate-forming) | Citrate <-> H2O + cis-Aconitate | cytosol | 4.2.1.3, 4.2.1.4 | B1H42_01390 or B1H42_02170 | -
Isocitrate:NAD+ oxidoreductase (decarboxylating) | NAD + Isocitrate -> NADH + CO2 + 2-Oxoglutarate | cytosol | 1.1.1.286, 1.1.1.41 | - | -

Genes: B1H42_03860, B1H42_01390, B1H42_02170